A KEGG organism pathway
Organism: Vibrio cholerae O1 LMA3984-4 (Prokaryotes > Bacteria > other Gammaproteobacteria > Vibrio)
The steps and any description are KEGG's general ones. This genome's genes are matched to them by orthology.
Only part of this genome's gene assignments is listed here. (part 2 of 3)

Reaction sequence 12 (genes listed for only part of it):
6) Shikimate 3-phosphate <=> 5-O-(1-Carboxyvinyl)-3-phosphoshikimate. Reaction R03460.
7) 5-O-(1-Carboxyvinyl)-3-phosphoshikimate <=> Chorismate. 5-O-(1-Carboxyvinyl)-3-phosphoshikimate <=> Chorismate + Orthophosphate (R01714, EC 4.2.3.5). Catalysed by chorismate synthase: VCLMA_A1849.

Reaction sequence 13 (genes listed for only part of it):
1) Chorismate <=> Anthranilate. Chorismate + Ammonia <=> Anthranilate + Pyruvate + H2O (R00985, EC 4.1.3.27). Catalysed by anthranilate synthase component I: VCLMA_A1027; anthranilate synthase component II: VCLMA_A1026. Alternatively: Chorismate + L-Glutamine <=> Anthranilate + Pyruvate + L-Glutamate (R00986, EC 4.1.3.27). Catalysed by anthranilate synthase component I: VCLMA_A1027; anthranilate synthase component II: VCLMA_A1026.
2) Anthranilate <=> N-(5-Phospho-D-ribosyl)anthranilate. Reaction R01073.
3) N-(5-Phospho-D-ribosyl)anthranilate <=> 1-(2-Carboxyphenylamino)-1-deoxy-D-ribulose 5-phosphate (R03509, EC 5.3.1.24). Catalysed by indole-3-glycerol phosphate synthase / phosphoribosylanthranilate isomerase: VCLMA_A1024.
4) 1-(2-Carboxyphenylamino)-1-deoxy-D-ribulose 5-phosphate <=> Indoleglycerol phosphate. 1-(2-Carboxyphenylamino)-1-deoxy-D-ribulose 5-phosphate <=> Indoleglycerol phosphate + CO2 + H2O (R03508, EC 4.1.1.48). Catalysed by indole-3-glycerol phosphate synthase / phosphoribosylanthranilate isomerase: VCLMA_A1024.
5) Indoleglycerol phosphate <=> L-Tryptophan. L-Serine + Indoleglycerol phosphate <=> L-Tryptophan + D-Glyceraldehyde 3-phosphate + H2O (R02722, EC 4.2.1.20). Catalysed by tryptophan synthase alpha chain: VCLMA_A1022; tryptophan synthase beta chain: VCLMA_A1023.

Reaction sequence 14:
1) L-Valine <=> 3-Methyl-2-oxobutanoic acid. Reaction R01214 (ilv4), as in step 5 of reaction sequence 2.
2) 3-Methyl-2-oxobutanoic acid <=> 2-Dehydropantoate. 5,10-Methylenetetrahydrofolate + 3-Methyl-2-oxobutanoic acid + H2O <=> Tetrahydrofolate + 2-Dehydropantoate (R01226, EC 2.1.2.11). Catalysed by 3-methyl-2-oxobutanoate hydroxymethyltransferase: VCLMA_A0515.
3) 2-Dehydropantoate <=> (R)-Pantoate. (R)-Pantoate + NADP+ <=> 2-Dehydropantoate + NADPH + H+ (R02472, EC 1.1.1.169). Catalysed by 2-dehydropantoate 2-reductase: VCLMA_A2026.
4) New starting compound: L-Aspartate <=> beta-Alanine. L-Aspartate <=> beta-Alanine + CO2 (R00489, EC 4.1.1.11). Catalysed by aspartate 1-decarboxylase: VCLMA_A1003.
5) (R)-Pantoate + beta-Alanine <=> Pantothenate. ATP + (R)-Pantoate + beta-Alanine <=> AMP + Diphosphate + Pantothenate (R02473, EC 6.3.2.1). Catalysed by pantoate--beta-alanine ligase: VCLMA_A0514.

Reaction sequence 15 (genes listed for only part of it):
1) L-Aspartate <=> 4-Phospho-L-aspartate. Reaction R00480 (VCLMA_A0349, VCLMA_A0477, VCLMA_B0599, VCLMA_A2075, VCLMA_A2375), as in step 1 of reaction sequence 10.
2) 4-Phospho-L-aspartate <=> L-Aspartate 4-semialdehyde. Reaction R02291 (VCLMA_A1773, VCLMA_A1841), as in step 2 of reaction sequence 10.
3) L-Aspartate 4-semialdehyde <=> L-Homoserine. L-Homoserine + NAD+ <=> L-Aspartate 4-semialdehyde + NADH + H+ (R01773, EC 1.1.1.3). Catalysed by bifunctional aspartokinase / homoserine dehydrogenase 1: VCLMA_A2075; bifunctional aspartokinase / homoserine dehydrogenase 2: VCLMA_A2375. Alternatively: L-Homoserine + NADP+ <=> L-Aspartate 4-semialdehyde + NADPH + H+ (R01775, EC 1.1.1.3). Catalysed by bifunctional aspartokinase / homoserine dehydrogenase 1: VCLMA_A2075; bifunctional aspartokinase / homoserine dehydrogenase 2: VCLMA_A2375.
4) L-Homoserine <=> O-Phospho-L-homoserine. ATP + L-Homoserine <=> ADP + O-Phospho-L-homoserine (R01771, EC 2.7.1.39). Catalysed by homoserine kinase: VCLMA_A2074.
5) O-Phospho-L-homoserine <=> L-Threonine. Reaction R01466.

Reaction sequence 16 (genes listed for only part of it):
1) Ammonia <=> L-Glutamine. ATP + L-Glutamate + Ammonia <=> ADP + Orthophosphate + L-Glutamine (R00253, EC 6.3.1.2). Catalysed by glutamine synthetase: VCLMA_A2436.
2) L-Glutamine <=> Carbamoyl phosphate. 2 ATP + L-Glutamine + HCO3- + H2O <=> 2 ADP + Orthophosphate + L-Glutamate + Carbamoyl phosphate (R00575, EC 6.3.5.5). Catalysed by carbamoyl-phosphate synthase large subunit: VCLMA_A2095; carbamoyl-phosphate synthase small subunit: VCLMA_A2096.
3) Carbamoyl phosphate <=> L-Citrulline. Carbamoyl phosphate + L-Ornithine <=> Orthophosphate + L-Citrulline (R01398, EC 2.1.3.3). Catalysed by ornithine carbamoyltransferase: VCLMA_A2209.
4) L-Citrulline <=> N-(L-Arginino)succinate. ATP + L-Citrulline + L-Aspartate <=> AMP + Diphosphate + N-(L-Arginino)succinate (R01954, EC 6.3.4.5). Catalysed by argininosuccinate synthase: VCLMA_A2336.
5) N-(L-Arginino)succinate <=> L-Arginine. N-(L-Arginino)succinate <=> Fumarate + L-Arginine (R01086, EC 4.3.2.1). Catalysed by argininosuccinate lyase: VCLMA_A2335.
6) L-Arginine <=> CO2 + Ammonia. Reaction R13308.

Reaction sequence 17 (genes listed for only part of it):
1) Acetyl-CoA + Oxaloacetate <=> Citrate. Citrate + CoA <=> Acetyl-CoA + H2O + Oxaloacetate (R00351, EC 2.3.3.1). Catalysed by citrate synthase: VCLMA_A1828.
2) Citrate <=> cis-Aconitate. Citrate <=> cis-Aconitate + H2O (R01325, EC 4.2.1.3). Catalysed by aconitate hydratase 2 / 2-methylisocitrate dehydratase: VCLMA_A0525.
3) cis-Aconitate <=> Isocitrate. Isocitrate <=> cis-Aconitate + H2O (R01900, EC 4.2.1.3). Catalysed by aconitate hydratase 2 / 2-methylisocitrate dehydratase: VCLMA_A0525.
4) Isocitrate <=> Glyoxylate. Reaction R00479.
5) Acetyl-CoA + Glyoxylate => (S)-Malate. Reaction R00472 or R00473 then R10612.
6) (S)-Malate <=> Oxaloacetate. (S)-Malate + NAD+ <=> Oxaloacetate + NADH + H+ (R00342, EC 1.1.1.37). Catalysed by malate dehydrogenase: VCLMA_A0390.

Reaction sequence 18 (genes listed for only part of it):
1) D-Glucose 1-phosphate <=> ADP-glucose. ATP + D-Glucose 1-phosphate <=> Diphosphate + ADP-glucose (R00948, EC 2.7.7.27). Catalysed by glucose-1-phosphate adenylyltransferase: VCLMA_B0484.
2) ADP-glucose <=> Amylose. ADP-glucose + Amylose <=> ADP + Amylose (R02421, EC 2.4.1.21). Catalysed by starch synthase: VCLMA_A1512.
3) Amylose <=> Starch (R02110, EC 2.4.1.18). Catalysed by 1,4-alpha-glucan branching enzyme: VCLMA_B0013.
4) Starch <=> Maltodextrin. Reaction R11261.
5) Maltodextrin <=> 1-alpha-D-[(1->4)-alpha-D-Glucosyl](n-1)-alpha-D-glucopyranoside. Reaction R01824.
6) 1-alpha-D-[(1->4)-alpha-D-Glucosyl](n-1)-alpha-D-glucopyranoside <=> alpha,alpha-Trehalose. Reaction R11256.

Reaction sequence 19 (genes listed for only part of it):
1) Dimethylallyl diphosphate + Isopentenyl diphosphate <=> Geranyl diphosphate. Dimethylallyl diphosphate + Isopentenyl diphosphate <=> Diphosphate + Geranyl diphosphate (R01658, EC 2.5.1.1). Catalysed by farnesyl diphosphate synthase: VCLMA_A0761.
2) Geranyl diphosphate + Isopentenyl diphosphate <=> trans,trans-Farnesyl diphosphate. Geranyl diphosphate + Isopentenyl diphosphate <=> Diphosphate + trans,trans-Farnesyl diphosphate (R02003, EC 2.5.1.10). Catalysed by farnesyl diphosphate synthase: VCLMA_A0761.
3) trans,trans-Farnesyl diphosphate + Isopentenyl diphosphate <=> Geranylgeranyl diphosphate. Reaction R02061.

Further reactions:
  3-Oxo-OPC8-CoA <=> OPC6-CoA. OPC6-CoA + Acetyl-CoA <=> CoA + 3-Oxo-OPC8-CoA (R07891, EC 2.3.1.16). Catalysed by acetyl-CoA acyltransferase: VCLMA_A0902, VCLMA_A2449.
  3-Oxo-OPC6-CoA <=> OPC4-CoA. OPC4-CoA + Acetyl-CoA <=> CoA + 3-Oxo-OPC6-CoA (R07895, EC 2.3.1.16). Catalysed by acetyl-CoA acyltransferase: VCLMA_A0902, VCLMA_A2449.
  3-Oxo-OPC4-CoA <=> (+)-7-Isojasmonic acid CoA. (+)-7-Isojasmonic acid CoA + Acetyl-CoA <=> CoA + 3-Oxo-OPC4-CoA (R07899, EC 2.3.1.16). Catalysed by acetyl-CoA acyltransferase: VCLMA_A0902, VCLMA_A2449.
  Acetyl-CoA <=> Acetoacetyl-CoA. 2 Acetyl-CoA <=> CoA + Acetoacetyl-CoA (R00238, EC 2.3.1.16, 2.3.1.9). Catalysed by acetyl-CoA C-acetyltransferase: VCLMA_B0477; acetyl-CoA acyltransferase: VCLMA_A0902, VCLMA_A2449.
  (S)-3-Hydroxy-3-methylglutaryl-CoA <=> (R)-Mevalonate. (R)-Mevalonate + CoA + 2 NADP+ <=> (S)-3-Hydroxy-3-methylglutaryl-CoA + 2 NADPH + 2 H+ (R02082, EC 1.1.1.34). Catalysed by hydroxymethylglutaryl-CoA reductase (NADPH): VCLMA_B0508.
  trans-Anhydromevalonate 5-phosphate <=> Isopentenyl phosphate. trans-Anhydromevalonate 5-phosphate <=> Isopentenyl phosphate + CO2 (R12895, EC 4.1.1.126). Catalysed by flavin prenyltransferase: VCLMA_A2239.
  2-Phosphoglycolate <=> Glycolate. 2-Phosphoglycolate + H2O <=> Glycolate + Orthophosphate (R01334, EC 3.1.3.18). Catalysed by phosphoglycolate phosphatase: VCLMA_A2319.
  Glyoxylate + L-Glutamate <=> 2-Oxoglutarate + Glycine. Glycine + 2-Oxoglutarate <=> Glyoxylate + L-Glutamate (R00372, EC 2.6.1.44). Catalysed by alanine-glyoxylate transaminase / serine-glyoxylate transaminase / serine-pyruvate transaminase: VCLMA_A0350.
  Glycine <=> L-Serine. 5,10-Methylenetetrahydrofolate + Glycine + H2O <=> Tetrahydrofolate + L-Serine (R00945, EC 2.1.2.1). Catalysed by glycine hydroxymethyltransferase: VCLMA_A0803, VCLMA_B0247.
  L-Serine + Glyoxylate <=> Hydroxypyruvate + Glycine (R00588, EC 2.6.1.45). Catalysed by alanine-glyoxylate transaminase / serine-glyoxylate transaminase / serine-pyruvate transaminase: VCLMA_A0350.
  Hydroxypyruvate <=> D-Glycerate. D-Glycerate + NAD+ <=> Hydroxypyruvate + NADH + H+ (R01388, EC 1.1.1.29). Catalysed by glycerate dehydrogenase: VCLMA_A2204.
  Glycine <=> Ammonia. Glycine + Tetrahydrofolate + NAD+ <=> 5,10-Methylenetetrahydrofolate + Ammonia + CO2 + NADH + H+ (R01221, EC 1.4.1.27). Catalysed by dihydrolipoyl dehydrogenase: VCLMA_A2116, VCLMA_A2333; glycine cleavage system H protein: VCLMA_B0246.
  D-Fructose 6-phosphate <=> D-Mannose 6-phosphate. D-Mannose 6-phosphate <=> D-Fructose 6-phosphate (R00772, EC 5.3.1.8). Catalysed by mannose-6-phosphate isomerase: VCLMA_A0235.
  D-Mannose 6-phosphate <=> D-Mannose 1-phosphate (R01818, EC 5.4.2.8). Catalysed by phosphomannomutase: VCLMA_A0213, VCLMA_B0793.
  D-Mannose 1-phosphate <=> GDP-mannose. GTP + D-Mannose 1-phosphate <=> Diphosphate + GDP-mannose (R00885, EC 2.7.7.13). Catalysed by mannose-1-phosphate guanylyltransferase: VCLMA_A0212.
  Anthraniloyl-CoA <=> 2-Methylquinolin-4-ol. Anthraniloyl-CoA + 2 Malonyl-CoA <=> 2-Methylquinolin-4-ol + 3 CO2 + 3 CoA (R12049, EC 2.3.1.-). Catalysed by acyl carrier protein: VCLMA_A1759.
  Indoleglycerol phosphate <=> Indole. Indoleglycerol phosphate <=> Indole + D-Glyceraldehyde 3-phosphate (R02340, EC 4.2.1.20). Catalysed by tryptophan synthase alpha chain: VCLMA_A1022; tryptophan synthase beta chain: VCLMA_A1023.
  L-Methionine <=> S-Adenosyl-L-methionine. Orthophosphate + Diphosphate + S-Adenosyl-L-methionine <=> ATP + L-Methionine + H2O (R00177, EC 2.5.1.6). Catalysed by S-adenosylmethionine synthetase: VCLMA_A0430.
  Prephenate <=> L-Arogenate. Oxaloacetate + L-Arogenate <=> L-Aspartate + Prephenate (R01731, EC 2.6.1.57). Catalysed by aromatic-amino-acid transaminase: VCLMA_A1136.
  L-Arogenate <=> L-Phenylalanine. L-Arogenate <=> L-Phenylalanine + H2O + CO2 (R00691, EC 4.2.1.51). Catalysed by chorismate mutase / prephenate dehydratase: VCLMA_A0624.
  O-Acetyl-L-serine + Hydrogen sulfide <=> L-Cysteine. O-Acetyl-L-serine + Hydrogen sulfide <=> L-Cysteine + Acetate (R00897, EC 2.5.1.47). Catalysed by cysteine synthase: VCLMA_A0826, VCLMA_A0917.
  L-Lysine <=> Cadaverine. L-Lysine <=> Cadaverine + CO2 (R00462, EC 4.1.1.18). Catalysed by lysine decarboxylase: VCLMA_A0246.
  L-Glutamate + L-Cysteine => gamma-L-Glutamyl-L-cysteine. ATP + L-Glutamate + L-Cysteine <=> ADP + Orthophosphate + gamma-L-Glutamyl-L-cysteine (R00894, EC 6.3.2.2). Catalysed by glutamate---cysteine ligase: VCLMA_A0483.
  trans,trans-Farnesyl diphosphate <=> di-trans,poly-cis-Undecaprenyl diphosphate. trans,trans-Farnesyl diphosphate + 8 Isopentenyl diphosphate <=> di-trans,poly-cis-Undecaprenyl diphosphate + 8 Diphosphate (R06447, EC 2.5.1.31). Catalysed by undecaprenyl diphosphate synthase: VCLMA_A1979.
  trans,trans-Farnesyl diphosphate <=> all-trans-Octaprenyl diphosphate. trans,trans-Farnesyl diphosphate + 5 Isopentenyl diphosphate <=> all-trans-Octaprenyl diphosphate + 5 Diphosphate (R09248, EC 2.5.1.90). Catalysed by octaprenyl-diphosphate synthase: VCLMA_A0392.
  Acyl-carrier protein + Malonyl-CoA <=> Malonyl-[acyl-carrier protein]. Malonyl-CoA + Acyl-carrier protein <=> CoA + Malonyl-[acyl-carrier protein] (R01626, EC 2.3.1.39). Catalysed by [acyl-carrier-protein] S-malonyltransferase: VCLMA_A1761.
  Acetyl-CoA <=> Malonyl-CoA. ATP + Acetyl-CoA + HCO3- <=> ADP + Orthophosphate + Malonyl-CoA (R00742, EC 6.4.1.2). Catalysed by acetyl-CoA carboxylase, biotin carboxylase subunit: VCLMA_A0259; acetyl-CoA carboxylase carboxyl transferase subunit alpha: VCLMA_A1967; acetyl-CoA carboxylase carboxyl transferase subunit beta: VCLMA_A0857; acetyl-CoA carboxylase biotin carboxyl carrier protein: VCLMA_A0260.
  Acetate <=> Acetyl-CoA. ATP + Acetate + CoA <=> AMP + Diphosphate + Acetyl-CoA (R00235, EC 6.2.1.1). Catalysed by acetyl-CoA synthetase: VCLMA_A0262.
  Propanoyl-CoA + Acetyl-CoA <=> 2-Methylacetoacetyl-CoA. Propanoyl-CoA + Acetyl-CoA <=> CoA + 2-Methylacetoacetyl-CoA (R00927, EC 2.3.1.16). Catalysed by acetyl-CoA acyltransferase: VCLMA_A0902, VCLMA_A2449.
  Malonyl-CoA <=> Dodecanoyl-[acyl-carrier protein]. Malonyl-CoA + Acetyl-CoA <=> Dodecanoyl-[acyl-carrier protein] (R11671). Catalysed by 3-oxoacyl-[acyl-carrier protein] reductase: VCLMA_A1760; [acyl-carrier-protein] S-malonyltransferase: VCLMA_A1761.
  L-Aspartate <=> Oxaloacetate. L-Aspartate + 2-Oxoglutarate <=> Oxaloacetate + L-Glutamate (R00355, EC 2.6.1.1). Catalysed by aspartate aminotransferase: VCLMA_B0312.
  Oxaloacetate <=> Phosphoenolpyruvate. ATP + Oxaloacetate <=> ADP + Phosphoenolpyruvate + CO2 (R00341, EC 4.1.1.49). Catalysed by phosphoenolpyruvate carboxykinase (ATP): VCLMA_A2427.
  Pyruvate <=> Phosphoenolpyruvate. ATP + Pyruvate + H2O <=> AMP + Phosphoenolpyruvate + Orthophosphate (R00199, EC 2.7.9.2). Catalysed by pyruvate, water dikinase: VCLMA_B0741.
  Pyruvate <=> Phosphoenolpyruvate. ATP + Pyruvate <=> ADP + Phosphoenolpyruvate (R00200, EC 2.7.1.40). Catalysed by pyruvate kinase: VCLMA_A0442, VCLMA_A1747, VCLMA_B0493.
  Pyruvate <=> Acetyl-CoA. Pyruvate + CoA + NAD+ <=> Acetyl-CoA + CO2 + NADH + H+ (R00209, EC 1.2.1.104). Catalysed by pyruvate dehydrogenase E1 component: VCLMA_A2118; dihydrolipoyl dehydrogenase: VCLMA_A2116, VCLMA_A2333.
  Pyruvate <=> Acetyl-CoA. 2 Reduced ferredoxin + Acetyl-CoA + CO2 + 2 H+ <=> 2 Oxidized ferredoxin + Pyruvate + CoA (R01196, EC 1.2.7.1). Catalysed by pyruvate-ferredoxin/flavodoxin oxidoreductase: VCLMA_B0327.
  4-Coumarate <=> 4-Hydroxystyrene. 4-Coumarate <=> 4-Hydroxystyrene + CO2 (R02952, EC 4.1.1.102). Catalysed by flavin prenyltransferase: VCLMA_A2239.
  Sinapyl alcohol <=> Syringyl lignin (R03919, EC 1.11.1.21). Catalysed by catalase-peroxidase: VCLMA_A1354.
  L-Tyrosine <=> 3-(4-Hydroxyphenyl)pyruvate. L-Tyrosine + 2-Oxoglutarate <=> 3-(4-Hydroxyphenyl)pyruvate + L-Glutamate (R00734, EC 2.6.1.1, 2.6.1.57, 2.6.1.9). Catalysed by aspartate aminotransferase: VCLMA_B0312; histidinol-phosphate aminotransferase: VCLMA_A0988; aromatic-amino-acid transaminase: VCLMA_A1136.
  Coniferyl alcohol <=> Guaiacyl lignin (R02596, EC 1.11.1.21). Catalysed by catalase-peroxidase: VCLMA_A1354.
  4-Coumaryl alcohol <=> p-Hydroxyphenyl lignin (R04007, EC 1.11.1.21). Catalysed by catalase-peroxidase: VCLMA_A1354.
  Dimethylallyl diphosphate <=> tRNA containing 6-isopentenyladenosine. Dimethylallyl diphosphate + tRNA adenine <=> Diphosphate + tRNA containing 6-isopentenyladenosine (R01122, EC 2.5.1.75). Catalysed by tRNA dimethylallyltransferase: VCLMA_A0305.
  Dimethylallyl diphosphate <=> 1-Hydroxy-2-methyl-2-butenyl 4-diphosphate. Dimethylallyl diphosphate + 2 Oxidized ferredoxin + H2O <=> 1-Hydroxy-2-methyl-2-butenyl 4-diphosphate + 2 Reduced ferredoxin + 2 H+ (R08210, EC 1.17.7.4). Catalysed by 4-hydroxy-3-methylbut-2-en-1-yl diphosphate reductase: VCLMA_A0607.
  Menaquinone <=> Menaquinol. Menaquinone + H+ + NADH <=> Menaquinol + NAD+ (R02964, EC 1.6.5.2). Catalysed by NAD(P)H dehydrogenase (quinone): VCLMA_A1895.
  Isochorismate <=> (2S,3S)-2,3-Dihydro-2,3-dihydroxybenzoate. Isochorismate + H2O <=> (2S,3S)-2,3-Dihydro-2,3-dihydroxybenzoate + Pyruvate (R03037, EC 3.3.2.1). Catalysed by bifunctional isochorismate lyase / aryl carrier protein: VCLMA_A0683.
  (2S,3S)-2,3-Dihydro-2,3-dihydroxybenzoate <=> 2,3-Dihydroxybenzoate. (2S,3S)-2,3-Dihydro-2,3-dihydroxybenzoate + NAD+ <=> 2,3-Dihydroxybenzoate + NADH + H+ (R01505, EC 1.3.1.28). Catalysed by 2,3-dihydro-2,3-dihydroxybenzoate dehydrogenase: VCLMA_A0686.
  2,3-Dihydroxybenzoate <=> Enterochelin. 6 ATP + 3 2,3-Dihydroxybenzoate + 3 L-Serine <=> Enterochelin + 6 AMP + 6 Diphosphate (R07644, EC 6.3.2.14). Catalysed by bifunctional isochorismate lyase / aryl carrier protein: VCLMA_A0683; enterobactin synthetase component D / holo-[acyl-carrier protein] synthase: VCLMA_A0692, VCLMA_A0695; 2,3-dihydroxybenzoate---[aryl-carrier protein] ligase: VCLMA_A0684; L-serine---[L-seryl-carrier protein] ligase: VCLMA_A1371.
  Phylloquinol <=> Phylloquinone. Phylloquinone + NADH + H+ <=> Phylloquinol + NAD+ (R03816, EC 1.6.5.2). Catalysed by NAD(P)H dehydrogenase (quinone): VCLMA_A1895.
  (S)-2-Acetolactate <=> (R)-Acetoin. (S)-2-Acetolactate <=> (R)-Acetoin + CO2 (R02948, EC 4.1.1.5). Catalysed by acetolactate decarboxylase: VCLMA_A1380.
  Diacetyl <=> (S)-Acetoin. Diacetyl + NADH + H+ <=> (S)-Acetoin + NAD+ (R09078, EC 1.1.1.304). Catalysed by meso-butanediol dehydrogenase / (S,S)-butanediol dehydrogenase / diacetyl reductase: VCLMA_A1382.
  L-Valine <=> 3-Methyl-2-oxobutanoic acid. L-Valine + Pyruvate <=> 3-Methyl-2-oxobutanoic acid + L-Alanine (R01215, EC 2.6.1.66). Catalysed by valine--pyruvate aminotransferase: avtA (VCLMA_A0017); alanine-synthesizing transaminase: VCLMA_A1718.
  2-Oxoglutarate <=> Succinyl-CoA. 2-Oxoglutarate + CoA + NAD+ <=> Succinyl-CoA + CO2 + NADH + H+ (R08549, EC 1.2.1.105). Catalysed by 2-oxoglutarate dehydrogenase E1 component: VCLMA_A1823; dihydrolipoyl dehydrogenase: VCLMA_A2116, VCLMA_A2333; 2-oxoglutarate dehydrogenase E2 component (dihydrolipoamide succinyltransferase): VCLMA_A1822.
  L-Glutamate <=> 2-Oxoglutarate. 2 L-Glutamate + NADP+ <=> L-Glutamine + 2-Oxoglutarate + NADPH + H+ (R00114, EC 1.4.1.13). Catalysed by glutamate synthase (NADPH) large chain: VCLMA_A2083, VCLMA_A2085; glutamate synthase (NADPH) small chain: VCLMA_A2084, VCLMA_A2086.
  L-Glutamate <=> L-Glutamyl 5-phosphate. ATP + L-Glutamate <=> ADP + L-Glutamyl 5-phosphate (R00239, EC 2.7.2.11). Catalysed by glutamate 5-kinase: VCLMA_A1996.
  L-Glutamate <=> N-Acetyl-L-glutamate. Acetyl-CoA + L-Glutamate <=> CoA + N-Acetyl-L-glutamate (R00259, EC 2.3.1.1). Catalysed by amino-acid N-acetyltransferase: VCLMA_A2033; N-acetylglutamate synthase: VCLMA_B0288.
  N-Acetyl-L-glutamate <=> N-Acetyl-L-glutamate 5-phosphate. ATP + N-Acetyl-L-glutamate <=> ADP + N-Acetyl-L-glutamate 5-phosphate (R02649, EC 2.7.2.8). Catalysed by acetylglutamate kinase: VCLMA_A2337.
  L-Glutamate + L-Aspartate 4-semialdehyde <=> 2-Oxoglutarate + L-2,4-Diaminobutanoate (R06977, EC 2.6.1.76). Catalysed by diaminobutyrate-2-oxoglutarate transaminase: VCLMA_B0601.
  Uroporphyrinogen I <=> Coproporphyrinogen I. Uroporphyrinogen I <=> Coproporphyrinogen I + 4 CO2 (R04972, EC 4.1.1.37). Catalysed by uroporphyrinogen decarboxylase: VCLMA_A0291.
  Heme <=> Biliverdin-IX-delta. Heme + 3 Reduced acceptor + 3 Oxygen <=> Biliverdin-IX-delta + CO + Fe2+ + 3 Acceptor + 3 H2O (R11816, EC 1.14.99.58). Catalysed by heme oxygenase (biliverdin-IX-beta and delta-forming): VCLMA_B0670.
  3-Phospho-D-glycerate <=> 3-Phospho-D-glyceroyl phosphate. ATP + 3-Phospho-D-glycerate <=> ADP + 3-Phospho-D-glyceroyl phosphate (R01512, EC 2.7.2.3). Catalysed by phosphoglycerate kinase: VCLMA_A0435.
  3-Phospho-D-glycerate <=> 3-Phosphonooxypyruvate. 3-Phospho-D-glycerate + NAD+ <=> 3-Phosphonooxypyruvate + NADH + H+ (R01513, EC 1.1.1.95). Catalysed by D-3-phosphoglycerate dehydrogenase / 2-oxoglutarate reductase: VCLMA_A2183, VCLMA_B0420.
  L-Serine <=> Pyruvate. L-Serine <=> Pyruvate + Ammonia (R00220, EC 4.3.1.17, 4.3.1.19). Catalysed by L-serine dehydratase: VCLMA_A1142, VCLMA_B0454; threonine dehydratase: VCLMA_A0025.
  L-Serine <=> O-Phospho-L-serine. O-Phospho-L-serine + H2O <=> L-Serine + Orthophosphate (R00582, EC 3.1.3.3). Catalysed by phosphoserine phosphatase: VCLMA_A2056.
  O-Phospho-L-serine <=> 3-Phosphonooxypyruvate. O-Phospho-L-serine + 2-Oxoglutarate <=> 3-Phosphonooxypyruvate + L-Glutamate (R04173, EC 2.6.1.52). Catalysed by phosphoserine aminotransferase: VCLMA_A1012.
  L-Cystathionine <=> L-Homocysteine. L-Cystathionine + H2O <=> L-Homocysteine + Ammonia + Pyruvate (R01286, EC 4.4.1.13). Catalysed by cysteine-S-conjugate beta-lyase: VCLMA_A1460, VCLMA_A1461.
  L-Homocysteine <=> L-Methionine. 5-Methyltetrahydrofolate + L-Homocysteine <=> Tetrahydrofolate + L-Methionine (R00946, EC 2.1.1.13). Catalysed by 5-methyltetrahydrofolate--homocysteine methyltransferase: VCLMA_A0348.
  2-(2'-Methylthio)ethylmalic acid <=> 3-(2'-Methylthio)ethylmalic acid (R08620, EC 4.2.1.170). Catalysed by 3-isopropylmalate/(R)-2-methylmalate dehydratase large subunit: VCLMA_A2193.
  2-Oxo-5-methylthiopentanoic acid <=> Homomethionine. 2-Oxo-5-methylthiopentanoic acid + L-Amino acid <=> Homomethionine + 2-Oxo acid (R08622, EC 2.6.1.-). Catalysed by branched-chain amino acid aminotransferase: ilv4.
  L-Homocysteine <=> L-Methionine. 5-Methyltetrahydropteroyltri-L-glutamate + L-Homocysteine <=> Tetrahydropteroyltri-L-glutamate + L-Methionine (R04405, EC 2.1.1.14). Catalysed by 5-methyltetrahydropteroyltriglutamate--homocysteine methyltransferase: VCLMA_A1492.
  D-Glycerate <=> 2-Phospho-D-glycerate. D-Glycerate + ATP <=> 2-Phospho-D-glycerate + ADP (R08572, EC 2.7.1.165). Catalysed by glycerate 2-kinase: VCLMA_B0666.
  2-Phospho-D-glycerate <=> Phosphoenolpyruvate. 2-Phospho-D-glycerate <=> Phosphoenolpyruvate + H2O (R00658, EC 4.2.1.11). Catalysed by enolase 1/2/3: VCLMA_A2151.
  2-Phospho-D-glycerate <=> 3-Phospho-D-glycerate (R01518, EC 5.4.2.12). Catalysed by 2,3-bisphosphoglycerate-independent phosphoglycerate mutase: VCLMA_A0295.
  Ammonia <=> L-Glutamine. L-Glutamine + H2O <=> L-Glutamate + Ammonia (R00256, EC 3.5.1.2, 6.3.5.5). Catalysed by glutaminase: VCLMA_A0411; carbamoyl-phosphate synthase large subunit: VCLMA_A2095; carbamoyl-phosphate synthase small subunit: VCLMA_A2096.
  L-Proline <=> (S)-1-Pyrroline-5-carboxylate. L-Proline + NAD+ <=> (S)-1-Pyrroline-5-carboxylate + NADH + H+ (R01248, EC 1.5.1.2). Catalysed by pyrroline-5-carboxylate reductase: VCLMA_A0418.
  L-Proline <=> (S)-1-Pyrroline-5-carboxylate. L-Proline + NADP+ <=> (S)-1-Pyrroline-5-carboxylate + NADPH + H+ (R01251, EC 1.5.1.2). Catalysed by pyrroline-5-carboxylate reductase: VCLMA_A0418.
  L-Proline <=> (S)-1-Pyrroline-5-carboxylate. L-Proline + Quinone <=> (S)-1-Pyrroline-5-carboxylate + Hydroquinone (R01253, EC 1.5.5.2). Catalysed by RHH-type transcriptional regulator, proline utilization regulon repressor / proline dehydrogenase / delta 1-pyrroline-5-carboxylate dehydrogenase: VCLMA_B0822.

The pathway described above: Biosynthesis of secondary metabolites - Vibrio cholerae O1 LMA3984-4
KEGG pathway vcl01110
